Path2Models BMID000000141516: Caffeine metabolism
Organism: Kocuria rhizophila (strain ATCC 9341 / DSM 348 / NBRC 103217 / DC2201)
1 reaction and 1 gene.
The model assigns no subsystems; reactions are grouped by the KEGG pathway of their KEGG reaction, so a group may be only a fragment of its pathway. Arrows are two-way because the pipeline did not curate directions.

1. R07981, EC 1.7.3.3
   2 H2O + 1,3,7-trimethyluric acid + dioxygen <=> CO(2) + hydrogen peroxide + 3,6,8-Trimethylallantoin  (intracellular)
   Genes: KRH_19780
   KEGG R07981